One subsystem of AGORA2 Klebsiella pneumoniae VAKPC309, a genome-scale metabolic model of Klebsiella pneumoniae VAKPC309, version 2.01: 8 reactions and 29 genes.
Reactions are grouped by the subsystem they have in other AGORA2 strains.

reaction | equation | compartment | EC | gene rule | PMID
Aminobutyraldehyde Dehydrogenase | 4-Aminobutanal + H2O + NAD+ → 4-Aminobutanoate + 2 H+ + NADH | cytoplasm | 1.2.1.-, 1.2.1.19, 1.2.1.3 | HK50_RS09060 or WP_002901243.1 or WP_002915818.1 or HK50_RS17430 or WP_004151810.1 or WP_004151779.1 or WP_004151035.1 or HK50_RS14820 or WP_004150814.1 or WP_004152003.1 or WP_004151568.1 or HK50_RS23030 or HK50_RS23010 or HK50_RS11180 or HK50_RS22330 or WP_002913227.1 or WP_002920570.1 or WP_004884666.1 or HK50_RS06015 | -
4-Aminobutyraldehyde:nad[c]+ oxidoreductase | 4-Aminobutanal + H2O + NADP+ ⇌ 4-Aminobutanoate + 2 H+ + NADPH | cytoplasm | 1.2.1.3 | WP_004151810.1 or WP_004151779.1 or WP_004151035.1 or WP_004151568.1 or HK50_RS14820 or WP_004150814.1 or WP_004152003.1 or WP_002915818.1 or HK50_RS17430 or HK50_RS09060 or WP_002901243.1 | -
Aspartate 1-Decarboxylase | L-aspartate + H+ → beta-alanine + CO2 | cytoplasm | 4.1.1.11, 4.1.1.15 | 1284832.3.1787.peg | -
beta-Alanyl-N(pai)-methyl-L-histidine hydrolase | Anserine + H2O ⇌ 3-Methylhistidine + beta-alanine | cytoplasm | - | WP_004152060.1 | -
N-(D-1-carboxyethyl)-beta-alanine:NAD+ oxidoreductase(beta-alanine-forming) | beta-Alanopine + H2O + NAD+ ⇌ beta-alanine + H+ + NADH + Pyruvate | cytoplasm | - | WP_002894255.1 or HK50_RS25725 or HK50_RS0126610 or WP_002888320.1 | -
N-Acetyl-beta-alanine amidohydrolase | H2O + N-Acetyl-beta-alanine ⇌ Acetate + beta-alanine | cytoplasm | - | WP_002894747.1 or HK50_RS13520 | -
beta-Alanyl-CoA cmmonia-lyase | beta-Alanyl-CoA ⇌ H+ + Ammonium + acryloyl-CoA(4-) | cytoplasm | - | HK50_RS11315 or WP_004146283.1 | -
Beta-Aminopropion Aldehyde:NAD+ Oxidoreductase | beta-Aminopropion aldehyde + H2O + NAD+ → beta-alanine + 2 H+ + NADH | cytoplasm | - | WP_002901243.1 or HK50_RS09060 or HK50_RS17430 or WP_002915818.1 or WP_004152003.1 or WP_004150814.1 or HK50_RS14820 or WP_004151568.1 or WP_004151035.1 or WP_004151810.1 or WP_004151779.1 or HK50_RS06015 | -

Subsystem: Beta-alanine metabolism